GCF_020709285.1 (pascalaldo/bigg_models_data): Lipid Metabolism
Organism: an organism or community that the file does not name
3 reactions and 3 genes.
The model file names no subsystems; reactions are grouped by the subsystem or pathway that their identifiers have in BiGG, VMH, KEGG or MetaCyc, so a group may be only a fragment of its pathway.

- ATP + (R)-Glycerate → 3-Phospho-D-glycerate + ADP + H+ in the cytosol. Glycerate kinase, encoded by CLOINNGCF_020709285_02095.
- ATP + Glycerol → ADP + Glycerol 3-phosphate + H+ in the cytosol. Glycerol kinase (reversible), encoded by CLOINNGCF_020709285_11605.
- H2O + NAD+ ⇌ AMP + NMN + 2 H+ in the cytosol. NAD diphosphatase, peroxisomal, encoded by CLOINNGCF_020709285_06700.